Biosynthesis of cofactors - Ectopseudomonas alcaliphila (part 2 of 2)
KEGG pathway pall01240
Organism: Ectopseudomonas alcaliphila (Prokaryotes > Bacteria > other Gammaproteobacteria > Ectopseudomonas)
The steps and any description are KEGG's general ones. This genome's genes are matched to them by orthology.

## Lipoic acid biosynthesis, plants and bacteria, octanoyl-ACP => dihydrolipoyl-E2/H (module M00881, complete in this genome)
(2) [Lipoyl-carrier protein E2]-N6-octanoyl-L-lysine => Enzyme N6-(dihydrolipoyl)lysine. [Lipoyl-carrier protein E2]-N6-octanoyl-L-lysine + [Fe-S] cluster scaffold protein carrying a [4Fe-4S]2+ cluster + 2 S-Adenosyl-L-methionine + 2 Reduced [2Fe-2S] ferredoxin + 8 H+ <=> Enzyme N6-(dihydrolipoyl)lysine + [Fe-S] cluster scaffold protein + 2 Hydrogen sulfide + 4 Fe2+ + 2 L-Methionine + 2 5'-Deoxyadenosine + 2 Oxidized [2Fe-2S] ferredoxin (R12423, EC 2.8.1.8). Catalysed by lipoyl synthase: UYA_19760.
(3) From the substrate of step 1: Octanoyl-[acp] => [Glycine cleavage system H]-N6-octanoyl-L-lysine. Octanoyl-[acp] + Glycine cleavage system H <=> [Glycine cleavage system H]-N6-octanoyl-L-lysine + Acyl-carrier protein (R12428, EC 2.3.1.181). Catalysed by lipoyl(octanoyl) transferase: UYA_19765.
(4) [Glycine cleavage system H]-N6-octanoyl-L-lysine => Dihydrolipoylprotein. [Glycine cleavage system H]-N6-octanoyl-L-lysine + [Fe-S] cluster scaffold protein carrying a [4Fe-4S]2+ cluster + 2 S-Adenosyl-L-methionine + 2 Reduced [2Fe-2S] ferredoxin + 8 H+ <=> Dihydrolipoylprotein + [Fe-S] cluster scaffold protein + 2 Hydrogen sulfide + 4 Fe2+ + 2 L-Methionine + 2 5'-Deoxyadenosine + 2 Oxidized [2Fe-2S] ferredoxin (R12424, EC 2.8.1.8). Catalysed by lipoyl synthase: UYA_19760.

## Glutathione biosynthesis, glutamate => glutathione (module M00118, complete in this genome)
(1) L-Glutamate => gamma-L-Glutamyl-L-cysteine. ATP + L-Glutamate + L-Cysteine <=> ADP + Orthophosphate + gamma-L-Glutamyl-L-cysteine (R00894, EC 6.3.2.2). Catalysed by glutamate---cysteine ligase: UYA_01685.
(2) gamma-L-Glutamyl-L-cysteine => Glutathione. ATP + gamma-L-Glutamyl-L-cysteine + Glycine <=> ADP + Orthophosphate + Glutathione (R00497, EC 6.3.2.3). Catalysed by glutathione synthase: UYA_01900.

## Cobalamin biosynthesis, aerobic, uroporphyrinogen III => precorrin 2 => cobyrinate a,c-diamide (module M00925, partly present)
(1) Uroporphyrinogen III => Precorrin 2. Reaction R03194 (UYA_11455, UYA_12910, UYA_01320), as in step 6 of module M00846.
(2) Precorrin 2 => Precorrin 3A. S-Adenosyl-L-methionine + Precorrin 2 <=> S-Adenosyl-L-homocysteine + Precorrin 3A + H+ (R03948, EC 2.1.1.130). Catalysed by precorrin-2/cobalt-factor-2 C20-methyltransferase: UYA_24335.
(3) Precorrin 3A => Precorrin 3B. Precorrin 3A + Oxygen + NADH + H+ <=> Precorrin 3B + NAD+ + H2O (R05217, EC 1.14.13.83). Catalysed by precorrin-3B synthase: UYA_24325.
(4) Precorrin 3B => Precorrin 4. S-Adenosyl-L-methionine + Precorrin 3B <=> S-Adenosyl-L-homocysteine + Precorrin 4 (R05180, EC 2.1.1.131). Catalysed by cobalt-precorrin 5A hydrolase / cobalt-factor III methyltransferase / precorrin-3B C17-methyltransferase: UYA_24340.
(5) Precorrin 4 => Precorrin 5. S-Adenosyl-L-methionine + Precorrin 4 <=> S-Adenosyl-L-homocysteine + Precorrin 5 (R05181, EC 2.1.1.133). Catalysed by precorrin-4/cobalt-precorrin-4 C11-methyltransferase: UYA_24420.
(6) Precorrin 5 => Precorrin 6X. Precorrin 6X + Acetate + S-Adenosyl-L-homocysteine <=> Precorrin 5 + S-Adenosyl-L-methionine + H2O (R05219, EC 2.1.1.152). Catalysed by precorrin-6A synthase: UYA_24390.
(7) Precorrin 6X => Precorrin 6Y. Precorrin 6Y + NADP+ <=> Precorrin 6X + NADPH + H+ (R05150, EC 1.3.1.54). Catalysed by precorrin-6A/cobalt-precorrin-6A reductase: UYA_24315.
(8) Precorrin 6Y => Precorrin 8X. 2 S-Adenosyl-L-methionine + Precorrin 6Y <=> 2 S-Adenosyl-L-homocysteine + Precorrin 8X + CO2 (R05149, EC 2.1.1.132). Catalysed by precorrin-6B C5,15-methyltransferase / cobalt-precorrin-6B C5,C15-methyltransferase: UYA_24320.
(9) Precorrin 8X <=> Hydrogenobyrinate (R05177, EC 5.4.99.61). Catalysed by precorrin-8X/cobalt-precorrin-8 methylmutase: UYA_24330.
(10) Hydrogenobyrinate => Hydrogenobyrinate a,c diamide. Hydrogenobyrinate + 2 L-Glutamine + 2 ATP + 2 H2O <=> Hydrogenobyrinate a,c diamide + 2 Orthophosphate + 2 L-Glutamate + 2 ADP (R05224, EC 6.3.5.9). Catalysed by cobyrinic acid a,c-diamide synthase: UYA_09275.
(11) Hydrogenobyrinate a,c diamide => Cob(II)yrinate a,c diamide. Hydrogenobyrinate a,c diamide + Cobalt ion + ATP + H2O <=> Cob(II)yrinate a,c diamide + Orthophosphate + ADP + H+ (R05227, EC 6.6.1.2). Catalysed by cobaltochelatase CobN: UYA_24405.

## Cobalamin biosynthesis, anaerobic, uroporphyrinogen III => sirohydrochlorin => cobyrinate a,c-diamide (module M00924, partly present)
(1) Uroporphyrinogen III => Precorrin 2. Reaction R03194 (UYA_11455, UYA_12910, UYA_01320), as in step 6 of module M00846.
(2) Precorrin 2 => Sirohydrochlorin. Reaction R03947 (UYA_11455), as in step 7 of module M00846.
(3) Sirohydrochlorin => Cobalt-sirohydrochlorin. Reaction R05807. No gene is listed for this step.
(4) Cobalt-sirohydrochlorin => Cobalt-factor III. Cobalt-sirohydrochlorin + S-Adenosyl-L-methionine <=> Cobalt-factor III + S-Adenosyl-L-homocysteine (R05808, EC 2.1.1.151). Catalysed by precorrin-2/cobalt-factor-2 C20-methyltransferase: UYA_24335.
(5) Cobalt-factor III => Cobalt-precorrin 4. S-Adenosyl-L-methionine + Cobalt-factor III + Reduced acceptor <=> S-Adenosyl-L-homocysteine + Cobalt-precorrin 4 + Acceptor (R11580, EC 2.1.1.272). Catalysed by cobalt-precorrin 5A hydrolase / cobalt-factor III methyltransferase / precorrin-3B C17-methyltransferase: UYA_24340.
(6) Cobalt-precorrin 4 => Cobalt-precorrin 5A. Cobalt-precorrin 4 + S-Adenosyl-L-methionine <=> Cobalt-precorrin 5A + S-Adenosyl-L-homocysteine (R05810, EC 2.1.1.271). Catalysed by precorrin-4/cobalt-precorrin-4 C11-methyltransferase: UYA_24420.
(7) Cobalt-precorrin 5A => Cobalt-precorrin 5B. Cobalt-precorrin 5A + H2O <=> Cobalt-precorrin 5B + Acetaldehyde (R07772, EC 3.7.1.12). Catalysed by cobalt-precorrin 5A hydrolase: UYA_24415; cobalt-precorrin 5A hydrolase / cobalt-factor III methyltransferase / precorrin-3B C17-methyltransferase: UYA_24340.
(8) Cobalt-precorrin 5B => Cobalt-precorrin 6. Reaction R07773. No gene is listed for this step.
(9) Cobalt-precorrin 6 => Cobalt-dihydro-precorrin 6. Cobalt-precorrin 6 + NADH + H+ <=> Cobalt-dihydro-precorrin 6 + NAD+ (R05812, EC 1.3.1.106). Catalysed by precorrin-6A/cobalt-precorrin-6A reductase: UYA_24315.
(10) Cobalt-dihydro-precorrin 6 => Cobalt-precorrin 7. Cobalt-dihydro-precorrin 6 + S-Adenosyl-L-methionine <=> Cobalt-precorrin 7 + S-Adenosyl-L-homocysteine + CO2 (R07774, EC 2.1.1.196). Catalysed by precorrin-6B C5,15-methyltransferase / cobalt-precorrin-6B C5,C15-methyltransferase: UYA_24320.
(11) Cobalt-precorrin 7 => Cobalt-precorrin 8. Cobalt-precorrin 7 + S-Adenosyl-L-methionine <=> Cobalt-precorrin 8 + S-Adenosyl-L-homocysteine (R07775, EC 2.1.1.289). Catalysed by precorrin-6B C5,15-methyltransferase / cobalt-precorrin-6B C5,C15-methyltransferase: UYA_24320.
(12) Cobalt-precorrin 8 <=> Cobyrinate (R05814, EC 5.4.99.60). Catalysed by precorrin-8X/cobalt-precorrin-8 methylmutase: UYA_24330.
(13) Cobyrinate => Cob(II)yrinate a,c diamide. Cobyrinate + 2 L-Glutamine + 2 ATP + 2 H2O <=> Cob(II)yrinate a,c diamide + 2 L-Glutamate + 2 ADP + 2 Orthophosphate (R05815, EC 6.3.5.11). Catalysed by cobyrinic acid a,c-diamide synthase: UYA_09275.

## Tetrahydrofolate biosynthesis, mediated by ribA and trpF, GTP => THF (module M00840, partly present)
(1) GTP => 2,5-Diamino-6-(5-phospho-D-ribosylamino)pyrimidin-4(3H)-one. Reaction R00425 (UYA_20505, UYA_20540), as in step 1 of module M00125.
(2) 2,5-Diamino-6-(5-phospho-D-ribosylamino)pyrimidin-4(3H)-one => Dihydroneopterin phosphate. Reaction R11072. No gene is listed for this step.
(3) Dihydroneopterin phosphate => 7,8-Dihydroneopterin. Reaction R04621. No gene is listed for this step.
(4) 7,8-Dihydroneopterin => 6-(Hydroxymethyl)-7,8-dihydropterin. 7,8-Dihydroneopterin <=> Glycolaldehyde + 6-(Hydroxymethyl)-7,8-dihydropterin (R03504, EC 4.1.2.25). Catalysed by 7,8-dihydroneopterin aldolase/epimerase/oxygenase: UYA_21180.
(5) 6-(Hydroxymethyl)-7,8-dihydropterin => 6-Hydroxymethyl-7,8-dihydropterin diphosphate. ATP + 6-(Hydroxymethyl)-7,8-dihydropterin <=> AMP + 6-Hydroxymethyl-7,8-dihydropterin diphosphate (R03503, EC 2.7.6.3). Catalysed by 2-amino-4-hydroxy-6-hydroxymethyldihydropteridine diphosphokinase: UYA_18715, UYA_21175.
(6) From the product of step 4: 6-(Hydroxymethyl)-7,8-dihydropterin => Dihydropteroate. 6-(Hydroxymethyl)-7,8-dihydropterin + 4-Aminobenzoate <=> Dihydropteroate + H2O (R03066, EC 2.5.1.15). Catalysed by dihydropteroate synthase: UYA_18835.
(7) From the product of step 5: 6-Hydroxymethyl-7,8-dihydropterin diphosphate => Dihydropteroate. 6-Hydroxymethyl-7,8-dihydropterin diphosphate + 4-Aminobenzoate <=> Diphosphate + Dihydropteroate (R03067, EC 2.5.1.15). Catalysed by dihydropteroate synthase: UYA_18835.
(8) Dihydropteroate => Dihydrofolate. ATP + Dihydropteroate + L-Glutamate <=> ADP + Orthophosphate + Dihydrofolate (R02237, EC 6.3.2.12, 6.3.2.17). Catalysed by dihydrofolate synthase / folylpolyglutamate synthase: UYA_10140.
(9) Dihydrofolate <=> Tetrahydrofolate. Tetrahydrofolate + NAD+ <=> Dihydrofolate + NADH + H+ (R00936, EC 1.5.1.3). Catalysed by dihydrofolate reductase: UYA_22405. Alternatively: Tetrahydrofolate + NADP+ <=> Dihydrofolate + NADPH + H+ (R00939, EC 1.5.1.3). Catalysed by dihydrofolate reductase: UYA_22405.

## Thiamine biosynthesis, prokaryotes, AIR (+ DXP/glycine) => TMP/TPP (module M00895, partly present)
(1) Sulfur-carrier protein => Adenylyl-[sulfur-carrier protein]. Reaction R07459. No gene is listed for this step.
(2) Adenylyl-[sulfur-carrier protein] => Thiocarboxy-[sulfur-carrier protein]. [Enzyme]-S-sulfanylcysteine + Adenylyl-[sulfur-carrier protein] + Reduced acceptor <=> AMP + Thiocarboxy-[sulfur-carrier protein] + [Enzyme]-cysteine + Acceptor (R07461, EC 2.8.1.4). Catalysed by tRNA uracil 4-sulfurtransferase: UYA_22070.
(3) New starting compound: Glycine => Iminoglycine. Glycine + Oxygen <=> Iminoglycine + Hydrogen peroxide (R07463, EC 1.4.3.19). Catalysed by glycine oxidase: UYA_04740.
(4) 1-Deoxy-D-xylulose 5-phosphate + Iminoglycine + Thiocarboxy-[sulfur-carrier protein] => 2-[(2R,5Z)-2-Carboxy-4-methylthiazol-5(2H)-ylidene]ethyl phosphate. 1-Deoxy-D-xylulose 5-phosphate + Iminoglycine + Thiocarboxy-[sulfur-carrier protein] <=> 2-[(2R,5Z)-2-Carboxy-4-methylthiazol-5(2H)-ylidene]ethyl phosphate + Sulfur-carrier protein + 2 H2O (R10247, EC 2.8.1.10). Catalysed by thiazole synthase: UYA_22200.
(5) 2-[(2R,5Z)-2-Carboxy-4-methylthiazol-5(2H)-ylidene]ethyl phosphate => 2-(2-Carboxy-4-methylthiazol-5-yl)ethyl phosphate. Reaction R09977. No gene is listed for this step.
(6) New starting compound: Aminoimidazole ribotide => 4-Amino-2-methyl-5-(phosphooxymethyl)pyrimidine. Aminoimidazole ribotide + S-Adenosyl-L-methionine <=> 4-Amino-2-methyl-5-(phosphooxymethyl)pyrimidine + 5'-Deoxyadenosine + L-Methionine + Formate + CO (R03472, EC 4.1.99.17). Catalysed by phosphomethylpyrimidine synthase: UYA_02825.
(7) 4-Amino-2-methyl-5-(phosphooxymethyl)pyrimidine => 4-Amino-5-hydroxymethyl-2-methylpyrimidine diphosphate. ATP + 4-Amino-2-methyl-5-(phosphooxymethyl)pyrimidine <=> ADP + 4-Amino-5-hydroxymethyl-2-methylpyrimidine diphosphate (R04509, EC 2.7.4.7). Catalysed by hydroxymethylpyrimidine/phosphomethylpyrimidine kinase: UYA_19665.
(8) 4-Amino-5-hydroxymethyl-2-methylpyrimidine diphosphate + 2-(2-Carboxy-4-methylthiazol-5-yl)ethyl phosphate => Thiamin monophosphate. 4-Amino-5-hydroxymethyl-2-methylpyrimidine diphosphate + 2-(2-Carboxy-4-methylthiazol-5-yl)ethyl phosphate <=> Thiamin monophosphate + Diphosphate + CO2 (R10712, EC 2.5.1.3). Catalysed by thiamine-phosphate pyrophosphorylase: UYA_19670.
(9) Thiamin monophosphate => Thiamin diphosphate. ATP + Thiamin monophosphate <=> ADP + Thiamin diphosphate (R00617, EC 2.7.4.16). Catalysed by thiamine-monophosphate kinase: UYA_20525.

## De novo pyrimidine biosynthesis, glutamine (+ PRPP) => UMP (module M00051, partly present)
(1) L-Glutamine => Carbamoyl phosphate. 2 ATP + L-Glutamine + HCO3- + H2O <=> 2 ADP + Orthophosphate + L-Glutamate + Carbamoyl phosphate (R00575, EC 6.3.5.5). Catalysed by carbamoyl-phosphate synthase large subunit: UYA_18865; carbamoyl-phosphate synthase small subunit: UYA_18870.
(2) Carbamoyl phosphate => N-Carbamoyl-L-aspartate. Carbamoyl phosphate + L-Aspartate <=> Orthophosphate + N-Carbamoyl-L-aspartate (R01397, EC 2.1.3.2). Catalysed by aspartate carbamoyltransferase catalytic subunit: UYA_01875.
(3) N-Carbamoyl-L-aspartate => (S)-Dihydroorotate. (S)-Dihydroorotate + H2O <=> N-Carbamoyl-L-aspartate (R01993, EC 3.5.2.3). Catalysed by dihydroorotase: UYA_01870, UYA_07310.
(4) (S)-Dihydroorotate => Orotate. (S)-Dihydroorotate + Quinone <=> Orotate + Hydroquinone (R01868, EC 1.3.5.2). Catalysed by dihydroorotate dehydrogenase: UYA_15950.
(5) Orotate + 5-Phospho-alpha-D-ribose 1-diphosphate => Orotidine 5'-phosphate. Orotidine 5'-phosphate + Diphosphate <=> Orotate + 5-Phospho-alpha-D-ribose 1-diphosphate (R01870, EC 2.4.2.10). Catalysed by orotate phosphoribosyltransferase: UYA_23495.
(6) Orotidine 5'-phosphate => UMP. Orotidine 5'-phosphate <=> UMP + CO2 (R00965, EC 4.1.1.23). Catalysed by orotidine-5'-phosphate decarboxylase: UYA_10320.

## Pantothenate biosynthesis, valine/L-aspartate => pantothenate (module M00119, partly present)
(1) L-Valine <=> 3-Methyl-2-oxobutanoic acid. L-Valine + 2-Oxoglutarate <=> 3-Methyl-2-oxobutanoic acid + L-Glutamate (R01214, EC 2.6.1.42). Catalysed by branched-chain amino acid aminotransferase: UYA_02685.
(2) 3-Methyl-2-oxobutanoic acid => 2-Dehydropantoate. 5,10-Methylenetetrahydrofolate + 3-Methyl-2-oxobutanoic acid + H2O <=> Tetrahydrofolate + 2-Dehydropantoate (R01226, EC 2.1.2.11). Catalysed by 3-methyl-2-oxobutanoate hydroxymethyltransferase: UYA_18720.
(3) 2-Dehydropantoate => (R)-Pantoate. (R)-Pantoate + NADP+ <=> 2-Dehydropantoate + NADPH + H+ (R02472, EC 1.1.1.169). Catalysed by 2-dehydropantoate 2-reductase: UYA_04605, UYA_13040.
(4) New starting compound: L-Aspartate => beta-Alanine. Reaction R00489. No gene is listed for this step.
(5) (R)-Pantoate + beta-Alanine => Pantothenate. ATP + (R)-Pantoate + beta-Alanine <=> AMP + Diphosphate + Pantothenate (R02473, EC 6.3.2.1). Catalysed by pantoate--beta-alanine ligase: UYA_18725.

## C1-unit interconversion, prokaryotes (module M00140, partly present)
(1) Tetrahydrofolate => 5,10-Methylenetetrahydrofolate. 5,10-Methylenetetrahydrofolate + Glycine + H2O <=> Tetrahydrofolate + L-Serine (R00945, EC 2.1.2.1). Catalysed by glycine hydroxymethyltransferase: glyA (UYA_03690), glyA (UYA_06395), glyA (UYA_22010).
(2) 5,10-Methylenetetrahydrofolate <=> 5,10-Methenyltetrahydrofolate. 5,10-Methylenetetrahydrofolate + NADP+ <=> 5,10-Methenyltetrahydrofolate + NADPH (R01220, EC 1.5.1.5). Catalysed by methylenetetrahydrofolate dehydrogenase (NADP+) / methenyltetrahydrofolate cyclohydrolase: UYA_13465.
(3) 5,10-Methenyltetrahydrofolate <=> 10-Formyltetrahydrofolate. 5,10-Methenyltetrahydrofolate + H2O <=> 10-Formyltetrahydrofolate + H+ (R01655, EC 3.5.4.9). Catalysed by methylenetetrahydrofolate dehydrogenase (NADP+) / methenyltetrahydrofolate cyclohydrolase: UYA_13465.
(4) 10-Formyltetrahydrofolate => Tetrahydrofolate. Reaction R00943. No gene is listed for this step.

## Further reactions
* 1,4-Dihydroxy-2-naphthoyl-CoA => 1,4-Dihydroxy-2-naphthoate. 1,4-Dihydroxy-2-naphthoyl-CoA + H2O <=> 1,4-Dihydroxy-2-naphthoate + CoA (R07262, EC 3.1.2.28). Catalysed by 1,4-dihydroxy-2-naphthoyl-CoA hydrolase: UYA_11055.
* Demethylmenaquinol => Menaquinol. Demethylmenaquinol + S-Adenosyl-L-methionine <=> Menaquinol + S-Adenosyl-L-homocysteine (R09736, EC 2.1.1.163). Catalysed by demethylmenaquinone methyltransferase / 2-methoxy-6-polyprenyl-1,4-benzoquinol methylase: UYA_02395.
* Coproporphyrin III => Fe-coproporphyrin III. Fe-coproporphyrin III + 2 H+ <=> Coproporphyrin III + Fe2+ (R11329, EC 4.99.1.9). Catalysed by protoporphyrin/coproporphyrin ferrochelatase: UYA_05155.
* D-Glucose 1-phosphate => UDP-glucose. UTP + D-Glucose 1-phosphate <=> Diphosphate + UDP-glucose (R00289, EC 2.7.7.9). Catalysed by UTP--glucose-1-phosphate uridylyltransferase: UYA_12795, UYA_12820.
* UDP-glucose => UDP-glucuronate. UDP-glucose + H2O + 2 NAD+ <=> UDP-glucuronate + 2 NADH + 2 H+ (R00286, EC 1.1.1.22). Catalysed by UDPglucose 6-dehydrogenase: UYA_12825.
* 3-Aminopropanal => beta-Alanine. 3-Aminopropanal + NAD+ + H2O <=> beta-Alanine + NADH + H+ (R00904, EC 1.2.1.3). Catalysed by aldehyde dehydrogenase (NAD+): UYA_14275.
* 8-Amino-7-(carboxyamino)nonanoate => Dethiobiotin. 8-Amino-7-(carboxyamino)nonanoate + ATP <=> Dethiobiotin + ADP + Orthophosphate (R12934, EC 6.3.3.3). Catalysed by dethiobiotin synthetase: UYA_21780.
* Chorismate => 4-Amino-4-deoxychorismate. Chorismate + L-Glutamine <=> 4-Amino-4-deoxychorismate + L-Glutamate (R01716, EC 2.6.1.85). Catalysed by para-aminobenzoate synthetase component I: UYA_13010.
* 4-Amino-4-deoxychorismate => 4-Aminobenzoate. 4-Amino-4-deoxychorismate <=> 4-Aminobenzoate + Pyruvate (R05553, EC 4.1.3.38). Catalysed by 4-amino-4-deoxychorismate lyase: UYA_08465.
* Phylloquinone => Phylloquinol. Phylloquinone + NADH + H+ <=> Phylloquinol + NAD+ (R03816, EC 1.6.5.2). Catalysed by NAD(P)H dehydrogenase (quinone): UYA_08875; NAD(P)H dehydrogenase (quinone): UYA_15840.
* Heme => Heme O. Heme + H2O + trans,trans-Farnesyl diphosphate <=> Heme O + Diphosphate (R07411, EC 2.5.1.141). Catalysed by heme o synthase: UYA_00685, UYA_07915.
* Heme O => Heme A. Heme O + H2O + 2 Acceptor <=> Heme A + 2 Reduced acceptor (R07412, EC 1.17.99.9). Catalysed by heme a synthase: UYA_00680.
* GTP => 7,8-Dihydroneopterin 3'-triphosphate. GTP + H2O <=> 7,8-Dihydroneopterin 3'-triphosphate + Formate (R00424, EC 3.5.4.16). Catalysed by GTP cyclohydrolase IA: UYA_14575, UYA_17295; GTP cyclohydrolase IB: UYA_24195.
* 7,8-Dihydroneopterin 3'-triphosphate => 6-Pyruvoyltetrahydropterin. 7,8-Dihydroneopterin 3'-triphosphate <=> 6-Pyruvoyltetrahydropterin + Triphosphate (R04286, EC 4.2.3.12). Catalysed by 6-pyruvoyltetrahydropterin/6-carboxytetrahydropterin synthase: UYA_13920.
* 4-Methyl-5-(2-phosphooxyethyl)thiazole + 4-Amino-5-hydroxymethyl-2-methylpyrimidine diphosphate => Thiamin monophosphate. 4-Amino-5-hydroxymethyl-2-methylpyrimidine diphosphate + 4-Methyl-5-(2-phosphooxyethyl)thiazole <=> Diphosphate + Thiamin monophosphate (R03223, EC 2.5.1.3). Catalysed by thiamine-phosphate pyrophosphorylase: UYA_19670.
* Menaquinone => Menaquinol. Menaquinone + H+ + NADH <=> Menaquinol + NAD+ (R02964, EC 1.6.5.2). Catalysed by NAD(P)H dehydrogenase (quinone): UYA_08875; NAD(P)H dehydrogenase (quinone): UYA_15840.
* NAD+ => NADP+. ATP + NAD+ <=> ADP + NADP+ (R00104, EC 2.7.1.23). Catalysed by NAD+ kinase: ppnK (UYA_15570).
* Dihydrofolate <=> Folate. Dihydrofolate + NAD+ <=> Folate + NADH + H+ (R02235, EC 1.5.1.3). Catalysed by dihydrofolate reductase: UYA_22405.
* Folate => Tetrahydrofolate. Tetrahydrofolate + 2 NAD+ <=> Folate + 2 NADH + 2 H+ (R00937, EC 1.5.1.3). Catalysed by dihydrofolate reductase: UYA_22405.
* Tetrahydrofolate <=> THF-L-glutamate. ATP + Tetrahydrofolate + L-Glutamate <=> ADP + Orthophosphate + THF-L-glutamate (R00942, EC 6.3.2.17). Catalysed by dihydrofolate synthase / folylpolyglutamate synthase: UYA_10140.
* Folate => Tetrahydrofolate. Tetrahydrofolate + 2 NADP+ <=> Folate + 2 NADPH + 2 H+ (R00940, EC 1.5.1.3). Catalysed by dihydrofolate reductase: UYA_22405.
* Dihydrofolate <=> Folate. Dihydrofolate + NADP+ <=> Folate + NADPH + H+ (R02236, EC 1.5.1.3). Catalysed by dihydrofolate reductase: UYA_22405.
* 4-Amino-5-hydroxymethyl-2-methylpyrimidine => 4-Amino-2-methyl-5-(phosphooxymethyl)pyrimidine. ATP + 4-Amino-5-hydroxymethyl-2-methylpyrimidine <=> ADP + 4-Amino-2-methyl-5-(phosphooxymethyl)pyrimidine (R03471, EC 2.7.1.49). Catalysed by hydroxymethylpyrimidine/phosphomethylpyrimidine kinase: UYA_19665.
* Enzyme N6-(dihydrolipoyl)lysine <=> Enzyme N6-(lipoyl)lysine. Enzyme N6-(dihydrolipoyl)lysine + NAD+ <=> Enzyme N6-(lipoyl)lysine + NADH + H+ (R07618, EC 1.8.1.4). Catalysed by dihydrolipoyl dehydrogenase: UYA_05215, UYA_13155.
* Pyridoxal <=> Pyridoxal phosphate. ATP + Pyridoxal <=> ADP + Pyridoxal phosphate (R00174, EC 2.7.1.35). Catalysed by pyridoxine kinase: UYA_13665.
* L-Methionine => S-Adenosyl-L-methionine. Orthophosphate + Diphosphate + S-Adenosyl-L-methionine <=> ATP + L-Methionine + H2O (R00177, EC 2.5.1.6). Catalysed by S-adenosylmethionine synthetase: UYA_02030.
* Nicotinamide => Nicotinate. Nicotinamide + H2O <=> Nicotinate + Ammonia (R01268, EC 3.5.1.19). Catalysed by nicotinamidase/pyrazinamidase: UYA_07410.
* Nicotinate => Nicotinate D-ribonucleotide. Nicotinate D-ribonucleotide + Diphosphate + ADP + Orthophosphate <=> Nicotinate + 5-Phospho-alpha-D-ribose 1-diphosphate + ATP + H2O + H+ (R01724, EC 6.3.4.21). Catalysed by nicotinate phosphoribosyltransferase: UYA_07405.
* Cob(I)alamin => Cobamide coenzyme. ATP + Cob(I)alamin <=> Triphosphate + Cobamide coenzyme (R01492, EC 2.5.1.17). Catalysed by cob(I)alamin adenosyltransferase: UYA_04595; cob(I)alamin adenosyltransferase: UYA_09270.
* Pyridoxine <=> Pyridoxine phosphate. ATP + Pyridoxine <=> ADP + Pyridoxine phosphate (R01909, EC 2.7.1.35). Catalysed by pyridoxine kinase: UYA_13665.
* 3-(4-Hydroxyphenyl)pyruvate => Homogentisate. 3-(4-Hydroxyphenyl)pyruvate + Oxygen <=> Homogentisate + CO2 (R02521, EC 1.13.11.27). Catalysed by 4-hydroxyphenylpyruvate dioxygenase: UYA_08930.
* L-Cysteine => [Enzyme]-S-sulfanylcysteine. [Enzyme]-cysteine + L-Cysteine <=> [Enzyme]-S-sulfanylcysteine + L-Alanine (R07460, EC 2.8.1.7). Catalysed by cysteine desulfurase: UYA_18100.
* Reduced FMN => Dimethylbenzimidazole. Reduced FMN + Oxygen <=> Dimethylbenzimidazole + D-Erythrose 4-phosphate + H2O (R09083, EC 1.13.11.79). Catalysed by 5,6-dimethylbenzimidazole synthase: UYA_09280.
* 7,8-Dihydrobiopterin => Tetrahydrobiopterin. Tetrahydrobiopterin + NADP+ <=> 7,8-Dihydrobiopterin + NADPH + H+ (R11765, EC 1.5.1.3). Catalysed by dihydrofolate reductase: UYA_22405.
* THF-polyglutamate <=> THF-polyglutamate. ATP + THF-polyglutamate(n) + L-Glutamate <=> ADP + Orthophosphate + THF-polyglutamate(n+1) (R04241, EC 6.3.2.17). Catalysed by dihydrofolate synthase / folylpolyglutamate synthase: UYA_10140.

## Modules complete in this genome
* Riboflavin biosynthesis, plants and bacteria, GTP => riboflavin/FMN/FAD (M00125)
* Adenine ribonucleotide biosynthesis, IMP => ADP,ATP (M00049)
* Pyrimidine ribonucleotide biosynthesis, UMP => UDP/UTP,CDP/CTP (M00052)
* NAD biosynthesis, aspartate => quinolinate => NAD (M00115)
* Ubiquinone biosynthesis, prokaryotes, chorismate (+ polyprenyl-PP) => ubiquinol (M00117)
* Glutathione biosynthesis, glutamate => glutathione (M00118)
* Coenzyme A biosynthesis, pantothenate => CoA (M00120)
* Heme biosynthesis, plants and bacteria, glutamate => heme (M00121)
* Cobalamin biosynthesis, cobyrinate a,c-diamide => cobalamin (M00122)
* Biotin biosynthesis, pimeloyl-ACP/CoA => biotin (M00123)
* Pyridoxal phosphate biosynthesis, erythrose-4P => pyridoxal-P (M00124)
* Pimeloyl-ACP biosynthesis, BioC-BioH pathway, malonyl-ACP => pimeloyl-ACP (M00572)
* Siroheme biosynthesis, glutamyl-tRNA => siroheme (M00846)
* Lipoic acid biosynthesis, plants and bacteria, octanoyl-ACP => dihydrolipoyl-E2/H (M00881)
* Molybdenum cofactor biosynthesis, GTP => molybdenum cofactor (M00880)
